Taurine and hypotaurine metabolism in Variovorax paradoxus EPS
Subsystem of KBase model GCF_000184745.1, a genome-scale metabolic model of Variovorax paradoxus EPS. It holds 3 reactions and 4 genes.
The model file names no subsystems; reactions are grouped by the subsystem or pathway that their identifiers have in BiGG, VMH, KEGG or MetaCyc, so a group may be only a fragment of its pathway.

reaction | equation | compartment | EC | gene rule | PMID
ATP:acetate phosphotransferase | ATP + Acetate <-> ADP + Acetylphosphate | cytosol | 2.7.2.1, 2.7.2.15 | VARPA_RS21985 | -
acetyl-CoA:phosphate acetyltransferase | Phosphate + Acetyl-CoA <-> CoA + Acetylphosphate | cytosol | 2.3.1.8 | VARPA_RS21875 | -
Taurine, 2-oxoglutarate:O2 oxidoreductase (sulfite-forming) | O2 + 2-Oxoglutarate + Taurine -> CO2 + Succinate + Sulfite + Aminoacetaldehyde | cytosol | 1.14.11.17 | VARPA_RS05180 and VARPA_RS13425 | -